Cardiolipin Biosynthesis CL(a-13:0/i-18:0/i-17:0/a-13:0)[rac] (SMP0460621)

Organism: Homo sapiens
Category: Metabolite Pathway / Metabolic

Reactions among these elements
1. Dihydroxyacetone phosphate + NADH => Glycerol 3-phosphate + NAD; enzyme: Glycerol-3-phosphate dehydrogenase [NAD(+)], cytoplasmic (GPD1)
2. Anteisotridecanoyl-CoA + Glycerol 3-phosphate => Coenzyme A + LysoPA(a-13:0/0:0); enzyme: Glycerol-3-phosphate acyltransferase (GPAM)
3. LysoPA(a-13:0/0:0) + Isooctadecanoyl-CoA => PA(a-13:0/i-18:0) + Coenzyme A; enzyme: 1-Acyl-sn-glycerol-3-phosphate acyltransferase epsilon (AGPAT5)
4. Cytidine triphosphate + PA(a-13:0/i-18:0) => Pyrophosphate + CDP-DG(a-13:0/i-18:0); enzyme: Phosphatidate cytidylyltransferase 2 (CDS2)
5. CDP-DG(a-13:0/i-18:0) + Glycerol 3-phosphate => PGP(a-13:0/i-18:0) + Cytidine monophosphate; enzyme: CDP-diacylglycerol--glycerol-3-phosphate 3-phosphatidyltransferase, mitochondrial (PGS1)

Proteins
Glycerol-3-phosphate dehydrogenase [NAD(+)], cytoplasmic (GPD1, P21695); 1-Acyl-sn-glycerol-3-phosphate acyltransferase epsilon (AGPAT5, Q9NUQ2); Phosphatidate cytidylyltransferase 2 (CDS2, O95674); CDP-diacylglycerol--glycerol-3-phosphate 3-phosphatidyltransferase, mitochondrial (PGS1, Q32NB8); Phosphatidylglycerophosphatase and protein-tyrosine phosphatase 1 (PTPMT1, Q8WUK0); Cardiolipin synthase (CRLS1, Q9UJA2); Glycerol-3-phosphate acyltransferase

Genes in the diagram
GPAM

Metabolites
Anteisotridecanoyl-CoA; CDP-DG(a-13:0/i-18:0); CDP-DG(i-17:0/a-13:0); Coenzyme A; Cytidine monophosphate; Cytidine triphosphate; Dihydroxyacetone phosphate; Glycerol 3-phosphate; Hydrogen Ion; Isooctadecanoyl-CoA; LysoPA(a-13:0/0:0); NAD; NADH; PA(a-13:0/i-18:0); PG(16:0/16:0); PGP(a-13:0/i-18:0); Phosphate; Pyrophosphate; Water

Description
Cardiolipin (CL) is an important component of the inner mitochondrial membrane where it constitutes about 20% of the total lipid composition. It is essential for the optimal function of numerous enzymes that are involved in mitochondrial energy metabolism (Wikipedia). Cardiolipin biosynthesis occurs mainly in the mitochondria, but there also exists an alternative synthesis route for CDP-diacylglycerol that takes place in the endoplasmic reticulum. This second route may supplement this pathway. All membrane-localized enzymes are coloured dark green in the image. First, dihydroxyacetone phosphate (or glycerone phosphate) from glycolysis is used by the cytosolic enzyme glycerol-3-phosphate dehydrogenase [NAD(+)] to synthesize sn-glycerol 3-phosphate. Second, the mitochondrial outer membrane enzyme glycerol-3-phosphate acyltransferase esterifies an acyl-group to the sn-1 position of sn-glycerol 3-phosphate to form 1-acyl-sn-glycerol 3-phosphate (lysophosphatidic acid or LPA). Third, the enzyme 1-acyl-sn-glycerol-3-phosphate acyltransferase converts LPA into phosphatidic acid (PA or 1,2-diacyl-sn-glycerol 3-phosphate) by esterifying an acyl-group to the sn-2 position of the glycerol backbone. PA is then transferred to the inner mitochondrial membrane to continue cardiolipin synthesis. Fourth, magnesium-dependent phosphatidate cytidylyltransferase catalyzes the conversion of PA into CDP-diacylglycerol. Fifth, CDP-diacylglycerol--glycerol-3-phosphate 3-phosphatidyltransferase synthesizes phosphatidylglycerophosphate (PGP). Sixth, phosphatidylglycerophosphatase and protein-tyrosine phosphatase dephosphorylates PGP to form phosphatidylglycerol (PG). Last, cardiolipin synthase catalyzes the synthesis of cardiolipin by transferring a phosphatidyl group from a second CDP-diacylglycerol to PG. It requires a divalent metal cation cofactor.

References
PMID 16678169, PMID 21173190, PMID 22409430, PMID 16460752, PMID 24549054, PMID 7772607, PMID 14702039, PMID 17974005